Urea cycle in Staphylococcus aureus subsp aureus CIG1524
Subsystem of AGORA2 Staphylococcus aureus subsp aureus CIG1524, a genome-scale metabolic model of Staphylococcus aureus subsp aureus CIG1524, version 2.01. It holds 6 reactions and 8 genes.

reaction | equation | compartment | EC | gene rule | PMID
N-acetylglutamate synthase | Acetyl-CoA + L-glutamate → N-acetyl-L-glutamate(2-) + CoA + H+ | cytosol | 2.3.1.1 | 931454.3.691_19_1.peg or 931454.3.691_19_1.peg | -
Acetylornithine deacetylase, reversible | N(2)-acetyl-L-ornithine + H2O ⇌ Acetate + Ornithine | cytosol | 3.5.1.14, 3.5.1.16 | 931454.3.1353.peg or 931454.3.693_15.peg | -
ornithine carbamoyltransferase | Carbamoyl phosphate + Ornithine ⇌ L-citrulline + H+ + phosphate | cytosol | 2.1.3.3 | 931454.3.1554_21.peg or 931454.3.450_21.peg or 931454.3.451_21.peg | -
N-acetyl-g-glutamyl-phosphate reductase | 2-acetamido-5-oxopentanoate + NADP+ + phosphate ⇌ N-acetyl-L-gamma-glutamyl phosphate(3-) + H+ + NADPH | cytosol | 1.2.1.38 | 931454.3.690_5.peg | -
Arginase | L-arginine + H2O → Ornithine + Urea | cytosol | 3.5.3.1 | DH38_RS16690 | -
Spermidine Synthase | S-Adenosylmethioninamine + Putrescine → 5-Methylthioadenosine + H+ + Spermidine | cytosol | 2.5.1.16 | - | -

Genes: 931454.3.691_19_1.peg, 931454.3.1353.peg, 931454.3.693_15.peg, 931454.3.690_5.peg, DH38_RS16690, 931454.3.1554_21.peg, 931454.3.450_21.peg, 931454.3.451_21.peg